One subsystem of halo_metacyc_kegg (Halo-GEM), a genome-scale metabolic model of an organism that the file does not name: 12 reactions and 8 genes.

1. 5,6-dihydro-5-fluorouracil amidohydrolase, EC 3.5.2.2
   5,6-Dihydro-5-fluorouracil + H2O -> alpha-Fluoro-beta-ureidopropionic acid  (system)
   Genes: TD01GL003345

2. alpha-fluoro-beta-ureidopropionic acid amidohydrolase, EC 3.5.1.6
   alpha-Fluoro-beta-ureidopropionic acid + H2O -> ammonia + alpha-Fluoro-beta-alanine + CO2  (system)
   Genes: TD01GL003344

3. S-adenosyl-L-methionine:6-mercaptopurin S-methyltransferase, EC 2.1.1.67
   6-mercaptopurine + S-adenosyl-L-methionine -> S-adenosyl-L-homocysteine + 6-Methylmercaptopurine  (system)
   Genes: TD01GL001214

4. S-adenosyl-L-methionine:6-thioinosine 5'-monophosphate S-methyltransferase, EC 2.1.1.67
   6-Thioinosine-5'-monophosphate + S-adenosyl-L-methionine -> S-adenosyl-L-homocysteine + 6-Methylthiopurine 5'-monophosphate ribonucleotide  (system)
   Genes: TD01GL001214

5. 6-thioinosine 5'-monophosphate:NAD+ oxidoreductase, EC 1.1.1.205
   6-Thioinosine-5'-monophosphate + NAD+ + H2O -> 6-Thioxanthine 5'-monophosphate + NADH + H+  (system)
   Genes: TD01GL000781

6. 6-thioxanthine 5'-monophosphate:L-glutamine amido-ligase (AMP-forming), EC 6.3.5.2
   ATP + 6-Thioxanthine 5'-monophosphate + L-glutamine + H2O -> AMP + 6-Thioguanosine monophosphate + L-glutamate + diphosphate  (system)
   Genes: TD01GL000782

7. S-adenosyl-L-methionine:6-thioguanosine monophosphate S-methyltransferase, EC 2.1.1.67
   6-Thioguanosine monophosphate + S-adenosyl-L-methionine -> S-adenosyl-L-homocysteine + 6-Methylthioguanosine monophosphate  (system)
   Genes: TD01GL001214

8. ATP:5-fluorouridine-diphosphate phosphotransferase, EC 2.7.4.6
   ATP + 5-Fluorouridine diphosphate -> ADP + 5-Fluorouridine triphosphate  (system)
   Genes: TD01GL000661

9. ATP:5-fluorodeoxyuridine-diphosphate phosphotransferase, EC 2.7.4.6
   ATP + 5-Fluorodeoxyuridine diphosphate -> ADP + 5-Fluorodeoxyuridine triphosphate  (system)
   Genes: TD01GL000661

10. isoniazid:hydrogen-peroxide oxidoreductase, EC 1.11.1.21, 1.11.2.2
   hydrogen peroxide + isoniazid -> isonicotinate acyl radical + diazene + 2 H2O  (system)
   Genes: TD01GL003441

11. 5'-deoxy-5-fluorouridine:phosphate deoxy-alpha-D-ribosyltransferase, EC 2.4.2.4
   5'-Deoxy-5-fluorouridine + phosphoric acid -> 5-Deoxyribose-1-phosphate + 5-fluorouracil  (system)
   Genes: TD01GL000925

12. 5-fluorodeoxyuridine:phosphate deoxy-alpha-D-ribosyltransferase, EC 2.4.2.4
   2-Deoxy-D-ribose 1-phosphate + 5-fluorouracil <-> 5-Fluorodeoxyuridine + phosphoric acid  (system)
   Genes: TD01GL000925

Genes: TD01GL000925, TD01GL003345, TD01GL003344, TD01GL001214, TD01GL000781, TD01GL000782, TD01GL000661, TD01GL003441

Subsystem: Drug metabolism - other enzymes